Salmonella_SEED_model (Waschina/gapseqEval): Glycine, serine and threonine metabolism
Organism: an organism or community that the file does not name
28 reactions and 41 genes.
The model file names no subsystems; reactions are grouped by the subsystem or pathway that their identifiers have in BiGG, VMH, KEGG or MetaCyc, so a group may be only a fragment of its pathway.

reaction | equation | compartment | EC | gene rule | PMID
rxn00337_c0: ATP:L-aspartate 4-phosphotransferase | ATP + L-Aspartate <=> ADP + 4-Phospho-L-aspartate | cytosol_0 | 2.7.2.4 | 6666666.524383.peg.4119 or 6666666.524383.peg.2 or 6666666.524383.peg.4043 | -
rxn01643_c0: L-Aspartate-4-semialdehyde:NADP+ oxidoreductase (phosphorylating) | NADPH + H+ + 4-Phospho-L-aspartate => NADP + Phosphate + L-Aspartate4-semialdehyde | cytosol_0 | 1.2.1.11 | 6666666.524383.peg.3522 or 6666666.524383.peg.3522 | -
rxn01301_c0: L-Homoserine:NAD+ oxidoreductase | NAD + L-Homoserine <=> NADH + H+ + L-Aspartate4-semialdehyde | cytosol_0 | 1.1.1.3 | (6666666.524383.peg.4043 or 6666666.524383.peg.2) or (6666666.524383.peg.2 or 6666666.524383.peg.4043) | -
rxn01302_c0: L-Homoserine:NADP+ oxidoreductase | NADP + L-Homoserine <=> NADPH + H+ + L-Aspartate4-semialdehyde | cytosol_0 | 1.1.1.3 | (6666666.524383.peg.4043 or 6666666.524383.peg.2) or (6666666.524383.peg.2 or 6666666.524383.peg.4043) | -
rxn01102_c0: ATP:(R)-glycerate 3-phosphotransferase | ATP + Glycerate <=> ADP + H+ + 3-Phosphoglycerate | cytosol_0 | 2.7.1.31 | 6666666.524383.peg.524 or (6666666.524383.peg.2498 or 6666666.524383.peg.1690) | -
rxn01101_c0: 3-Phospho-D-glycerate:NAD+ 2-oxidoreductase | NAD + 3-Phosphoglycerate <=> NADH + H+ + 3-Phosphonooxypyruvate | cytosol_0 | 1.1.1.95 | 6666666.524383.peg.3000 | -
rxn02914_c0: 3-Phosphoserine:2-oxoglutarate aminotransferase | 2-Oxoglutarate + phosphoserine <=> L-Glutamate + 3-Phosphonooxypyruvate | cytosol_0 | 2.6.1.52 | 6666666.524383.peg.921 | -
rxn01833_c0: Aminoacetone:oxygen oxidoreductase(deaminating)(flavin-containing) | H2O + O2 + Aminoacetone => NH3 + H2O2 + 2-Oxopropanal | cytosol_0 | 1.4.3.21, 1.4.3.4 | 6666666.524383.peg.1426 | -
rxn01300_c0: ATP:L-homoserine O-phosphotransferase | ATP + L-Homoserine <=> ADP + H+ + O-Phospho-L-homoserine | cytosol_0 | 2.7.1.39 | 6666666.524383.peg.3 | -
rxn01069_c0: O phospho L homoserine phosphate lyase adding waterL threonine forming | H2O + O-Phospho-L-homoserine => Phosphate + L-Threonine | cytosol_0 | 4.2.3.1, 4.2.99.2 | 6666666.524383.peg.4 | -
rxn00737_c0: L threonine ammonia lyase 2 oxobutanoate forming | L-Threonine => NH3 + 2-Oxobutyrate | cytosol_0 | 4.3.1.19 | 6666666.524383.peg.3208 or 6666666.524383.peg.3874 | -
rxn01068_c0: L-Threonine:NAD+ oxidoreductase | NAD + L-Threonine <=> NADH + H+ + L-2-Amino-acetoacetate | cytosol_0 | 1.1.1.103 | 6666666.524383.peg.3724 or 6666666.524383.peg.3724 | -
rxn00274_c0: Acetyl CoA glycine C acetyltransferase | Acetyl-CoA + Glycine <=> CoA + L-2-Amino-acetoacetate | cytosol_0 | 2.3.1.29 | 6666666.524383.peg.3725 | -
rxn00541_c0: L threonine acetaldehyde lyase glycine forming | L-Threonine <=> Glycine + Acetaldehyde | cytosol_0 | 4.1.2.5 | 6666666.524383.peg.883 | -
rxn00692_c0: 5,10-Methylenetetrahydrofolate:glycine hydroxymethyltransferase | H2O + Glycine + 5-10-Methylenetetrahydrofolate <=> L-Serine + Tetrahydrofolate | cytosol_0 | 2.1.2.1 | 6666666.524383.peg.2637 or 6666666.524383.peg.2333 | -
rxn00165_c0: L-serine ammonia-lyase | L-Serine => NH3 + Pyruvate | cytosol_0 | 4.2.1.13, 4.3.1.17, 4.3.1.19 | (6666666.524383.peg.2884 or 6666666.524383.peg.3203 or 6666666.524383.peg.1876) and (6666666.524383.peg.2884 or 6666666.524383.peg.3203 or 6666666.524383.peg.1876) | -
rxn01964_c0: L serine hydro lyase adding 1 C indol 3 ylglycerol 3 phosphate L tryptophan and glyceraldehyde 3 phosphate forming | L-Serine + Indoleglycerol phosphate => H2O + L-Tryptophan + Glyceraldehyde3-phosphate | cytosol_0 | 4.2.1.20 | (6666666.524383.peg.1289 and 6666666.524383.peg.1290) or 6666666.524383.peg.376 | -
rxn06600_c0: S aminomethyldihydrolipoylprotein 6S tetrahydrofolate aminomethyltransferase ammonia forming | Tetrahydrofolate + S-Aminomethyldihydrolipoylprotein => NH3 + 5-10-Methylenetetrahydrofolate + Dihydrolipolprotein | cytosol_0 | 2.1.2.10 | (6666666.524383.peg.2993 and 6666666.524383.peg.2992) or 6666666.524383.peg.2583 | -
rxn06493_c0: dihydrolipoylprotein:NAD+ oxidoreductase | NAD + Dihydrolipolprotein <=> NADH + H+ + Lipoylprotein | cytosol_0 | 1.8.1.4 | 6666666.524383.peg.116 or (6666666.524383.peg.2992 and 6666666.524383.peg.2991) or (6666666.524383.peg.2992 and unknown genes | -
rxn06377_c0: glycine lipoylprotein oxidoreductase decarboxylating and acceptor aminomethylating | Glycine + H+ + Lipoylprotein => CO2 + S-Aminomethyldihydrolipoylprotein | cytosol_0 | 1.4.4.2 | 6666666.524383.peg.2991 | -
rxn00404_c0: L-Arginine:glycine amidinotransferase | Glycine + L-Arginine <=> Ornithine + Glycocyamine | cytosol_0 | 2.1.4.1 | 6666666.524383.peg.2545 or 6666666.524383.peg.8 | -
rxn00599_c0: Succinyl-CoA:glycine C-succinyl-transferase(decarboxylating) | H+ + Glycine + Succinyl-CoA => 5-Aminolevulinate + CoA + CO2 | cytosol_0 | 2.3.1.37 | unknown gene | -
rxn00420_c0: O phospho L serine phosphohydrolase | H2O + phosphoserine => Phosphate + L-Serine | cytosol_0 | 3.1.3.3 | 6666666.524383.peg.4513 | -
rxn12191_c0: rxn12191 | NADP + Choline <=> NADPH + H+ + Betaine aldehyde | cytosol_0 | 1.1.1.-, 1.1.1.1 | 6666666.524383.peg.1525 or 6666666.524383.peg.1268 or 6666666.524383.peg.4375 or 6666666.524383.peg.3694 or 6666666.524383.peg.332 | -
rxn01867_c0: p-cumic alcohol:NAD+ oxidoreductase | H2O + NAD + Betaine aldehyde => NADH + 2 H+ + BET | cytosol_0 | 1.2.1.8 | 6666666.524383.peg.319 | -
rxn01868_c0: p-Cumic alcohol:NADP+ oxidoreductase | H2O + NADP + Betaine aldehyde => NADPH + 2 H+ + BET | cytosol_0 | 1.2.1.8 | 6666666.524383.peg.319 | -
rxn10770_c0: choline dehydrogenase | NAD + Choline <=> NADH + H+ + Betaine aldehyde | cytosol_0 | 1.1.1.1 | 6666666.524383.peg.318 or (6666666.524383.peg.3694 or 6666666.524383.peg.332 or 6666666.524383.peg.1525 or 6666666.524383.peg.4375 or 6666666.524383.peg.1268) | -
rxn00166_c0: D-serine ammonia-lyase | D-Serine => NH3 + Pyruvate | cytosol_0 | 4.3.1.18 | 6666666.524383.peg.2448 | -